Tropane, piperidine and pyridine alkaloid biosynthesis in Chlamydia trachomatis G/SotonG1
Subsystem of Path2Models BMID000000142274, a genome-scale metabolic model of Chlamydia trachomatis G/SotonG1. It holds 1 reaction and 1 gene.
The model assigns no subsystems; reactions are grouped by the KEGG pathway of their KEGG reaction, so a group may be only a fragment of its pathway. Arrows are two-way because the pipeline did not curate directions.

reaction | equation | compartment | EC | gene rule | PMID
L-Phenylalanine:2-oxoglutarate aminotransferase | 2-oxoglutarate + L-phenylalanine ⇌ keto-phenylpyruvate + L-glutamate | intracellular | 2.6.1.1, 2.6.1.24, 2.6.1.42, 2.6.1.5, 2.6.1.57, 2.6.1.58, 2.6.1.60, 2.6.1.7, 2.6.1.9 | MetaCyc_GJU4_672_MONOMER | -